AGORA2 Lachnospira nov ERR1022394: Vitamin B2 metabolism
Organism: Lachnospira nov ERR1022394
9 reactions and 9 genes.
Reactions are grouped by the subsystem they have in other AGORA2 strains.

reaction | equation | compartment | EC | gene rule | PMID
3,4-Dihydroxy-2-butanone-4-phosphate synthase | D-ribulose 5-phosphate(2-) -> 3,4-dihydroxy-2-butanone 4-phosphate + Formate + H+ | cytoplasm | 4.1.99.12 | ERR1022394.contigs.RAST.CDS.564 and ERR1022394.contigs.RAST.CDS.564 | -
riboflavin synthase | 4-(1-D-Ribitylamino)-5-aminouracil + 3,4-dihydroxy-2-butanone 4-phosphate -> 6,7-Dimethyl-8-(1-D-ribityl)lumazine + 2 H2O + phosphate | cytoplasm | 2.5.1.9 | ERR1022394.contigs.RAST.CDS.565 | -
riboflavin synthase | 2 6,7-Dimethyl-8-(1-D-ribityl)lumazine -> 4-(1-D-Ribitylamino)-5-aminouracil + Riboflavin | cytoplasm | 2.5.1.9 | ERR1022394.contigs.RAST.CDS.563 | -
Riboflavin Kinase | ATP + Riboflavin -> ADP + FMN + H+ | cytoplasm | 2.7.1.26 | ERR1022394.contigs.RAST.CDS.2641 and ERR1022394.contigs.RAST.CDS.2641 | -
FMN Adenylyltransferase | ATP + FMN + H+ -> FAD + Diphosphate | cytoplasm | 2.7.7.2 | ERR1022394.contigs.RAST.CDS.2641 and ERR1022394.contigs.RAST.CDS.2641 | -
GTP cyclohydrolase II | GTP + 3 H2O -> 2,5-Diamino-6-hydroxy-4-(5-phosphoribosylamino)-pyrimidine + Formate + 2 H+ + Diphosphate | cytoplasm | 3.5.4.25 | ERR1022394.contigs.RAST.CDS.564 | -
diaminohydroxyphosphoribosylaminopyrimidine deaminase | 2,5-Diamino-6-hydroxy-4-(5-phosphoribosylamino)-pyrimidine + H2O + H+ -> 5-Amino-6-(5-phosphoribosylamino)uracil + Ammonium | cytoplasm | 3.5.4.26 | ERR1022394.contigs.RAST.CDS.562 and ERR1022394.contigs.RAST.CDS.562 | -
5-amino-6-(5-phosphoribosylamino)uracil reductase | 5-Amino-6-(5-phosphoribosylamino)uracil + H+ + NADPH -> 5-Amino-6-(5-phosphoribitylamino)uracil + NADP+ | cytoplasm | 1.1.1.193 | ERR1022394.contigs.RAST.CDS.562 | -
GTP diphosphokinase | ATP + GTP -> AMP + Guanosine 3-diphosphate 5-triphosphate + H+ | cytoplasm | 2.7.6.5 | ERR1022394.contigs.RAST.CDS.1752 or ERR1022394.contigs.RAST.CDS.106 or ERR1022394.contigs.RAST.CDS.547 or ERR1022394.contigs.RAST.CDS.2796 | -